Genome-scale model of Yarrowia lipolytica W29 (yhong075-sketch/iyali26_gem): Amino sugar and nucleotide sugar metabolism
Organism: Yarrowia lipolytica
14 reactions and 20 genes.

1. ATP:D-glucosamine 6-phosphotransferase, EC 2.7.1.1, 2.7.1.-
   ATP + D-glucosamine → H+_p+1 + ADP + alpha-D-glucosamine 6-phosphate  (cytoplasm)
   Genes: COBRAProtein414 [YALI1B29133g] or YALI1_E18539g [YALI1E18539g] or COBRAProtein971 [YALI1E24028g]
   Rhea 10948, 10949; KEGG R01961; MetaNetX MNXR145193

2. glutamine-fructose-6-phosphate transaminase, EC 2.6.1.16
   L-glutamine + D-fructose 6-phosphate + 2 H+_p+1 → L-glutamate + alpha-D-glucosamine 6-phosphate  (cytoplasm)
   Genes: YALI1_B27874g [YALI1B27874g]
   Rhea 13237, 13238; KEGG R00768; MetaNetX MNXR144996

3. glucosamine-6-phosphate deaminase, EC 3.5.99.6
   H2O + alpha-D-glucosamine 6-phosphate → ammonium + D-fructose 6-phosphate + 2 H+_p+1  (cytoplasm)
   Genes: YALI1_C01965g [YALI1C01965g]
   Rhea 12172, 12173; KEGG R00765; MetaNetX MNXR115917

4. phosphoglucosamine mutase, EC 5.4.2.10, 5.4.2.3
   alpha-D-glucosamine 1-phosphate + H+_p+1 ⇌ alpha-D-glucosamine 6-phosphate  (cytoplasm)
   Genes: YALI1_E35005g [YALI1E35005g]
   MetaNetX MNXR198503

5. N-acetylglucosamine-6-phosphate synthase, EC 2.3.1.4
   acetyl-CoA + alpha-D-glucosamine 6-phosphate ⇌ CoA + N-acetyl-D-glucosamine 6-phosphate  (cytoplasm)
   Genes: YALI1_D25450g [YALI1D25450g]
   Rhea 10292, 10293; KEGG R02058; MetaNetX MNXR190527

6. phosphoacetylglucosamine mutase, EC 5.4.2.3
   N-acetyl-D-glucosamine 6-phosphate ⇌ N-acetyl-alpha-D-glucosamine 1-phosphate  (cytoplasm)
   Genes: YALI1_E35005g [YALI1E35005g]
   MetaNetX MNXR152761

7. UDP-N-acetylglucosamine diphosphorylase, EC 2.7.7.23
   UTP + N-acetyl-alpha-D-glucosamine 1-phosphate ⇌ 2 H+_p+1 + diphosphate + UDP-N-acetyl-alpha-D-glucosamine  (cytoplasm)
   Genes: YALI1_E03762g [YALI1E03762g]
   Rhea 13509, 13510; KEGG R00416; MetaNetX MNXR106519

8. UTP:N-acetyl-alpha-D-glucosamine-1-phosphate uridylyltransferase, EC 2.7.7.23
   H+_p+1 + UTP + N-acetyl-alpha-D-glucosamine 1-phosphate → diphosphate + UDP-N-acetyl-D-glucosamine  (cytoplasm)
   Genes: YALI1_E03762g [YALI1E03762g]
   Rhea 13509, 13510; KEGG R00416; MetaNetX MNXR106519

9. chitin synthase, EC 2.4.1.16
   UDP-N-acetyl-alpha-D-glucosamine → H+_p+1 + UDP + chitin  (cytoplasm)
   Genes: YALI1_B21313g [YALI1B21313g] or YALI1_D34288g [YALI1D34288g] or YALI1_D04055g [YALI1D04055g] or YALI1_C33406g [YALI1C33406g] or COBRAProtein239 [YALI1E13223g] or COBRAProtein240 [YALI1E26181g] or YALI1_F36415g [YALI1F36415g]
   MetaNetX MNXR137417

10. chitin deacetylase, EC 3.5.1.41
   H2O [cytoplasm] + chitin [cytoplasm] → H+_p+1 [cytoplasm] + acetate [cytoplasm] + chitosan [endosome]
   Genes: YALI1_F38476g [YALI1F38476g]
   MetaNetX MNXR137416

11. [1,4-(N-Acetyl-beta-D-glucosaminyl)]n glycanohydrolase, EC 3.2.1.14
   H2O + chitin → N-Acetyl-D-Glucosamine  (cytoplasm)
   Genes: YALI1_A02198g [YALI1A02198g] or YALI1_D28351g [YALI1D28351g] or YALI1_F06904g [YALI1F06904g]
   MetaNetX MNXR135091

12. N-Acetyl-D-Glucosamine kinase, EC 2.7.1.162
   ATP + N-Acetyl-D-Glucosamine → ADP + N-acetyl-D-glucosamine 6-phosphate  (cytoplasm)
   MetaNetX MNXR137842

13. N-Acetyl-D-glucosamine-6-phosphate amidohydrolase, EC 3.5.1.25
   H2O + N-acetyl-D-glucosamine 6-phosphate → acetate + alpha-D-glucosamine 6-phosphate  (cytoplasm)
   Genes: YALI1_E23988g [YALI1E23988g]
   Rhea 22936, 22937; KEGG R02059; MetaNetX MNXR190617

14. N-Acetyl-D-glucosamine 1-phosphate 1,6-phosphomutase, EC 5.4.2.3
   N-acetyl-D-glucosamine 6-phosphate ⇌ N-acetyl-alpha-D-glucosamine 1-phosphate  (cytoplasm)
   Genes: YALI1_E35005g [YALI1E35005g]
   MetaNetX MNXR152761

Genes: YALI1_F38476g, YALI1_B21313g, YALI1_D34288g, YALI1_D04055g, YALI1_C33406g, COBRAProtein239, COBRAProtein240, YALI1_F36415g, YALI1_C01965g, YALI1_B27874g, YALI1_D25450g, YALI1_E35005g, YALI1_E03762g, COBRAProtein414, YALI1_E18539g, COBRAProtein971, YALI1_E23988g, YALI1_A02198g, YALI1_D28351g, YALI1_F06904g